Organism: Rattus norvegicus
Category: Metabolic

## Steps
1. NADH + Dihydroxyacetone phosphate + Hydrogen Ion => NAD + Glycerol 3-phosphate; catalysed by Glycerol-3-phosphate dehydrogenase [NAD(+)], cytoplasmic (Gpd1l)
2. Anteisoheneicosanoyl-CoA + Glycerol 3-phosphate => Coenzyme A + LPA(a-21:0/0:0); catalysed by Glycerol-3-phosphate acyltransferase 2, mitochondrial (Gpat2)
3. Transport: LPA(a-21:0/0:0) [Mitochondrial Outer Membrane] => LPA(a-21:0/0:0) [Endoplasmic Reticulum Membrane]
4. Anteisoheneicosanoyl-CoA + LPA(a-21:0/0:0) => Coenzyme A + PA(a-21:0/a-21:0); catalysed by 1-acylglycerol-3-phosphate O-acyltransferase 1
5. Water + PA(a-21:0/a-21:0) => DG(a-21:0/a-21:0/0:0) + Phosphate; catalysed by Lipin 2
6. DG(a-21:0/a-21:0/0:0) + Isoheptadecanoyl-CoA => Coenzyme A + TG(a-21:0/a-21:0/i-17:0); catalysed by Diacylglycerol O-acyltransferase (Dgat1)

## Linked pathways
Glycolysis via Dihydroxyacetone phosphate

## Proteins
Glycerol-3-phosphate dehydrogenase [NAD(+)] (Gpd1l, D3ZAP9); Glycerol-3-phosphate acyltransferase 2, mitochondrial (Gpat2, D3ZI76); 1-acylglycerol-3-phosphate O-acyltransferase 1; Lipin 2; Diacylglycerol O-acyltransferase 1 (Dgat1, Q9ERM3)

## Metabolites
Anteisoheneicosanoyl-CoA; Coenzyme A; DG(a-21:0/a-21:0/0:0); Dihydroxyacetone phosphate; Glycerol 3-phosphate; Hydrogen Ion; Isoheptadecanoyl-CoA; LPA(a-21:0/0:0); NAD; NADH; PA(a-21:0/a-21:0); Phosphate; TG(a-21:0/a-21:0/i-17:0); Water

## Description
A triglyceride (TG, triacylglycerol, TAG, or triacylglyceride) is an ester derived from glycerol and three fatty acids. Triglycerides are the main constituents of body fat in humans and other animals, as well as vegetable fat. They are also present in the blood to enable the bidirectional transference of adipose fat and blood glucose from the liver, and are a major component of human skin oils (Wikipedia). De novo biosynthesis of triglycerides is also known as the phosphatidic acid pathway, and it is mainly associated with the liver and adipose tissue. All membrane-localized enzymes are coloured dark green in the image. First, dihydroxyacetone phosphate (or glycerone phosphate) from glycolysis is used by the cytosolic enzyme glycerol-3-phosphate dehydrogenase [NAD(+)] to synthesize sn-glycerol 3-phosphate. Second, the mitochondrial outer membrane enzyme glycerol-3-phosphate acyltransferase esterifies an acyl-group to the sn-1 position of sn-glycerol 3-phosphate to form 1-acyl-sn-glycerol 3-phosphate (lysophosphatidic acid or LPA). The next three steps are localized to the endoplasmic reticulum membrane. The enzyme 1-acyl-sn-glycerol-3-phosphate acyltransferase converts LPA into phosphatidic acid (1,2-diacyl-sn-glycerol 3-phosphate) by esterifying an acyl-group to the sn-2 position of the glycerol backbone. Next, magnesium-dependent phosphatidate phosphatase catalyzes the conversion of phosphatidic acid into diacylglycerol. Last, the enzyme diacylglycerol O-acyltransferase synthesizes triacylglycerol from diacylglycerol and a fatty acyl-CoA.

Pathway: De Novo Triacylglycerol Biosynthesis TG(a-21:0/a-21:0/i-17:0) (SMP0106861, PW107902)